GCA_002925905.1 (dienerlab/2026_strain_course): D-galactose degradation I (Leloir pathway)
Organism: an organism or community that the file does not name
14 reactions and 6 genes.

1. UDPglucose 4-epimerase, EC 5.1.3.2
   UDP-glucose <=> UDP-galactose  (cytosol)
   Genes: PRDB01000013_1_10

2. UDPglucose:alpha-D-galactose-1-phosphate uridylyltransferase, EC 2.7.7.12
   UDP-glucose + D-Galactose 1-phosphate <=> Glucose-1-phosphate + UDP-galactose  (cytosol)
   Genes: PRDB01000013_1_9

3. alpha-D-Glucose 1-phosphate 1,6-phosphomutase, EC 5.4.2.2
   Glucose-1-phosphate <=> D-glucose-6-phosphate  (cytosol)
   Genes: PRDB01000008_1_60

4. alpha-D-glucose 1,6-phosphomutase, EC 5.4.2.2
   Glucose-1-phosphate <=> beta-D-Glucose 6-phosphate  (cytosol)
   Genes: PRDB01000008_1_60

5. UDP-N-acetyl-D-glucosamine 4-epimerase, EC 5.1.3.2
   UDP-N-acetylglucosamine <=> UDP-N-acetyl-D-galactosamine  (cytosol)
   Genes: PRDB01000013_1_10

6. D-Ribose 1,5-phosphomutase, EC 5.4.2.2
   Ribose 1-phosphate <=> ribose-5-phosphate  (cytosol)
   Genes: PRDB01000001_1_932 or PRDB01000008_1_60

7. D-glucose 1-epimerase, EC 5.1.3.3
   D-Glucose <=> beta-D-Glucose  (cytosol)
   Genes: PRDB01000013_1_7

8. dTDPglucose 4-epimerase, EC 5.1.3.2
   dTDPglucose <=> dTDP-galactose  (cytosol)
   Genes: PRDB01000013_1_10

9. alpha-D-Hexose 1-phosphate 1,6-phosphomutase, EC 5.4.2.2
   alpha-D-Hexose 1-phosphate <=> alpha-D-Hexose 6-phosphate  (cytosol)
   Genes: PRDB01000008_1_60

10. aldose-1-epimerase, EC 5.1.3.3
   beta D-Galactose <=> Galactose  (cytosol)
   Genes: PRDB01000013_1_7

11. ATP:D-galactose 1-phosphotransferase, EC 2.7.1.6
   ATP + Galactose => H+ + ADP + D-Galactose 1-phosphate  (cytosol)
   Genes: PRDB01000013_1_8

12. D-Ribose 1,5-phosphomutase, EC 5.4.2.2
   Ribose 1-phosphate <=> alpha-D-Ribose 5-phosphate  (cytosol)
   Genes: PRDB01000001_1_932 or PRDB01000008_1_60

13. ATP:D-galactose 1-phosphotransferase, EC 2.7.1.6
   ATP + beta D-Galactose => H+ + ADP + D-Galactose 1-phosphate  (cytosol)
   Genes: PRDB01000013_1_8

14. ATP:D-galactose 1-phosphotransferase, EC 2.7.1.6
   ATP + alpha-D-Galactose => H+ + ADP + D-Galactose 1-phosphate  (cytosol)
   Genes: PRDB01000013_1_8